One subsystem of 1382925.3 (emmamglass/reconstructor), a genome-scale metabolic model of Helicobacter pylori oki673: 6 reactions and 8 genes.
The model file names no subsystems; reactions are grouped by the subsystem or pathway that their identifiers have in BiGG, VMH, KEGG or MetaCyc, so a group may be only a fragment of its pathway.
Identifiers like lok:Loa_02491 are KEGG genes, often of other species, which seem to stand in for this genome's matching genes.

1. ATP:propanoate adenyltransferase, EC 6.2.1.1, 6.2.1.17
   Propionate + ATP -> Propionyladenylate + PPi  (cytosol)
   Genes: lok:Loa_02491

2. Propionyladenylate:Coa Propionyltransferase, EC 6.2.1.1, 6.2.1.17
   CoA + Propionyladenylate <-> AMP + H+ + Propionyl-CoA  (cytosol)
   Genes: lok:Loa_02491

3. 2-oxobutanoate:ferredoxin 2-oxidoreductase (CoA-propanoylating), EC 1.2.7.1, 1.2.7.2
   2-Oxobutyrate + CoA + 2 Oxidizedferredoxin <-> CO2 + H+ + Propionyl-CoA + 2 Reducedferredoxin  (cytosol)
   Genes: hpyg:HPOKI673_05515 or hpyg:HPOKI673_05505 or hpye:HPOKI154_05525 or hhp:HPSH112_05500

4. PTAALT-RXN, EC 2.3.1.-, 2.3.1.222, 2.3.1.8
   Phosphate + Propionyl-CoA <-> Propionyl phosphate + CoA  (cytosol)
   Genes: hpyg:HPOKI673_04595

5. ATP:propanoate phosphotransferase, EC 2.7.2.1, 2.7.2.15
   ATP + Propionate <-> ADP + Propionyl phosphate  (cytosol)
   Genes: hpyg:HPOKI673_04590

6. 2-Methylisocitrate Dehydratase, EC 4.2.1.99
   cis-2-Methylaconitate + H2O <-> Methylisocitrate  (cytosol)
   Genes: hpye:HPOKI154_03965

Genes: lok:Loa_02491, hpyg:HPOKI673_05515, hpyg:HPOKI673_05505, hpye:HPOKI154_05525, hhp:HPSH112_05500, hpyg:HPOKI673_04595, hpye:HPOKI154_03965, hpyg:HPOKI673_04590

Subsystem: Propanoate metabolism